De Novo Triacylglycerol Biosynthesis TG(20:0/18:3(6Z,9Z,12Z)/20:2(11Z,14Z)) (SMP0159696, PW161365)

Organism: Bos taurus
Category: Metabolite Pathway / Metabolic
Propagated by homology from SMP0033754

Description
A triglyceride (TG, triacylglycerol, TAG, or triacylglyceride) is an ester derived from glycerol and three fatty acids. Triglycerides are the main constituents of body fat in humans and other animals, as well as vegetable fat. They are also present in the blood to enable the bidirectional transference of adipose fat and blood glucose from the liver, and are a major component of human skin oils. (Wikipedia) De novo biosynthesis of triglycerides is also known as the phosphatidic acid pathway, and it is mainly associated with the liver and adipose tissue. All membrane-localized enzymes are coloured dark green in the image. First, dihydroxyacetone phosphate (or glycerone phosphate) from glycolysis is used by the cytosolic enzyme glycerol-3-phosphate dehydrogenase [NAD(+)] to synthesize sn-glycerol 3-phosphate. Second, the mitochondrial outer membrane enzyme glycerol-3-phosphate acyltransferase esterifies an acyl-group to the sn-1 position of sn-glycerol 3-phosphate to form 1-acyl-sn-glycerol 3-phosphate (lysophosphatidic acid or LPA). The next three steps are localized to the endoplasmic reticulum membrane. The enzyme 1-acyl-sn-glycerol-3-phosphate acyltransferase converts LPA into phosphatidic acid (1,2-diacyl-sn-glycerol 3-phosphate) by esterifying an acyl-group to the sn-2 position of the glycerol backbone. Next, magnesium-dependent phosphatidate phosphatase catalyzes the conversion of phosphatidic acid into diacylglycerol. Last, the enzyme diacylglycerol O-acyltransferase synthesizes triacylglycerol from diacylglycerol and a fatty acyl-CoA.

Proteins
Glycerol-3-phosphate dehydrogenase [NAD(+)], cytoplasmic (GPD1, Q5EA88)

Metabolites
Coenzyme A; DG(20:0/18:3(6Z,9Z,12Z)/0:0); Dihydroxyacetone phosphate; Eicosadienoyl-CoA; Eicosanoyl-CoA; Glycerol 3-phosphate; Hydrogen Ion; LysoPA(20:0/0:0); NAD; NADH; PA(20:0/18:3(6Z,9Z,12Z)); Phosphate; TG(20:0/18:3(6Z,9Z,12Z)/20:2(11Z,14Z)); Water; γ-Linolenoyl-CoA

Reactions among these elements
1. Dihydroxyacetone phosphate + NADH => Glycerol 3-phosphate + NAD; catalyst: Glycerol-3-phosphate dehydrogenase [NAD(+)], cytoplasmic (GPD1)
2. Eicosanoyl-CoA + Glycerol 3-phosphate => Coenzyme A + LysoPA(20:0/0:0); catalyst: Glycerol-3-phosphate acyltransferase (GNPAT)
3. LysoPA(20:0/0:0) + γ-Linolenoyl-CoA => Coenzyme A + PA(20:0/18:3(6Z,9Z,12Z)); catalyst: 1-Acyl-sn-glycerol-3-phosphate acyltransferase
4. PA(20:0/18:3(6Z,9Z,12Z)) + Water => DG(20:0/18:3(6Z,9Z,12Z)/0:0) + Phosphate; catalyst: Phosphatidate phosphatase
5. DG(20:0/18:3(6Z,9Z,12Z)/0:0) + Eicosadienoyl-CoA => TG(20:0/18:3(6Z,9Z,12Z)/20:2(11Z,14Z)) + Coenzyme A; catalyst: Diacylglycerol O-acyltransferase

References
PMID 16305752, PMID 16276094, PMID 11860120, PMID 19393038, PMID 11827942, PMID 12077321